One subsystem of C_symbiosum (DriesClose/Validation-PaRMMoSaHN), a genome-scale metabolic model of an organism or community that the file does not name: 3 reactions and 1 gene.

1. 5-Methyltetrahydrofolate:L-homocysteine S-methyltransferase, EC 2.1.1.13
   Homocysteine + 5-Methyltetrahydrofolate -> L-Methionine + Tetrahydrofolate  (cytosol)
   Genes: NOEMGP_19250

2. Trimethylaminoacetate:L-homosysteine S-methyltransferase, EC 2.1.1.5
   Homocysteine + BET -> L-Methionine + Dimethylglycine  (cytosol)
   Genes: NOEMGP_19250

3. 5-methyltetrahydropteroyltri-L-glutamate:L-selenohomocysteine Se-methyltransferase, EC 2.1.1.13
   5-Methyltetrahydropteroyltri-L-glutamate + Selenohomocysteine <-> Tetrahydropteroyltri-L-glutamate + Selenomethionine  (cytosol)
   Genes: NOEMGP_19250

Subsystem: L-methionine salvage from L-homocysteine